Tetrahydrobiopterin metabolism in Streptococcus agalactiae MRI Z1 205
Subsystem of AGORA2 Streptococcus agalactiae MRI Z1 205, a genome-scale metabolic model of Streptococcus agalactiae MRI Z1 205, version 2.01. It holds 4 reactions and 4 genes.

1. GTP Cyclohydrolase I (GTPCI), EC 3.5.4.16
   GTP + H2O → 7,8-dihydroneopterin 3-triphosphate(4-) + Formate + H+  (cytosol)
   Genes: 1154842.3.1847_1.peg

2. Tetrahydrobiopterin-4A-Carbinolamine Dehydratase (THBPT4ACAMDASE)
   4a-hydroxytetrahydrobiopterin → 6,7-dihydrobiopterin + H2O  (cytosol)
   Genes: WP_000403414.1

3. 6, 7-Dihydropteridine Reductase (DHPR), EC 1.5.1.34
   6,7-dihydrobiopterin + H+ + NADH → NAD+ + 5,6,7,8-tetrahydrobiopterin  (cytosol)
   Genes: SAG0118_RS0107985 or SAG0118_RS0100650

4. NADPH:6, 7-Dihydropteridine Oxidoreductase Ec:1.5.1.34 (r0398)
   6,7-dihydrobiopterin + H+ + NADPH → NADP+ + 5,6,7,8-tetrahydrobiopterin  (cytosol)
   Genes: SAG0118_RS0107985 or SAG0118_RS0100650